The Consensus Genome-Scale Metabolic Model of Yeast (hongzhonglu/digital_cell_course): Glycerophospholipid metabolism (part 2 of 2)
Organism: Saccharomyces cerevisiae S288C
173 reactions and 26 genes.

86. PG phospholipase C (1-18:0, 2-16:1), mitochondrial membrane (r_3100), EC 3.1.4.-
   H2O + phosphatidylglycerol (1-18:0, 2-16:1) => 2 H+ + glycerol 3-phosphate + diglyceride (1-18:0, 2-16:1)  (mitochondrial membrane)
   Genes: PGC1
   Evidence: PMID 22345606
   Note: model.S(1588,1774) curated (PR #222)

87. PGP phosphatase (1-18:1, 2-16:1), mitochondrial membrane (r_2545), EC 3.1.3.27
   3-(3-sn-phosphatidyl)-sn-glycerol 1-phosphate (1-18:1, 2-16:1) + H2O => 2 H+ + phosphate + phosphatidylglycerol (1-18:1, 2-16:1)  (mitochondrial membrane)
   Genes: GEP4
   Evidence: PMID 22345606
   Note: model.S(1588,1237) curated (PR #222)

88. PG phospholipase C (1-18:1, 2-16:1), mitochondrial membrane (r_3101), EC 3.1.4.-
   H2O + phosphatidylglycerol (1-18:1, 2-16:1) => 2 H+ + glycerol 3-phosphate + diglyceride (1-18:1, 2-16:1)  (mitochondrial membrane)
   Genes: PGC1
   Evidence: PMID 22345606
   Note: model.S(1588,1775) curated (PR #222)

89. PGP phosphatase (1-16:0, 2-18:1), mitochondrial membrane (r_2546), EC 3.1.3.27
   3-(3-sn-phosphatidyl)-sn-glycerol 1-phosphate (1-16:0, 2-18:1) + H2O => 2 H+ + phosphate + phosphatidylglycerol (1-16:0, 2-18:1)  (mitochondrial membrane)
   Genes: GEP4
   Evidence: PMID 22345606
   Note: model.S(1588,1238) curated (PR #222)

90. PG phospholipase C (1-16:0, 2-18:1), mitochondrial membrane (r_3102), EC 3.1.4.-
   H2O + phosphatidylglycerol (1-16:0, 2-18:1) => 2 H+ + glycerol 3-phosphate + diglyceride (1-16:0, 2-18:1)  (mitochondrial membrane)
   Genes: PGC1
   Evidence: PMID 22345606
   Note: model.S(1588,1776) curated (PR #222)

91. PGP phosphatase (1-16:1, 2-18:1), mitochondrial membrane (r_2547), EC 3.1.3.27
   3-(3-sn-phosphatidyl)-sn-glycerol 1-phosphate (1-16:1, 2-18:1) + H2O => 2 H+ + phosphate + phosphatidylglycerol (1-16:1, 2-18:1)  (mitochondrial membrane)
   Genes: GEP4
   Evidence: PMID 22345606
   Note: model.S(1588,1239) curated (PR #222)

92. PG phospholipase C (1-16:1, 2-18:1), mitochondrial membrane (r_3103), EC 3.1.4.-
   H2O + phosphatidylglycerol (1-16:1, 2-18:1) => 2 H+ + glycerol 3-phosphate + diglyceride (1-16:1, 2-18:1)  (mitochondrial membrane)
   Genes: PGC1
   Evidence: PMID 22345606
   Note: model.S(1588,1777) curated (PR #222)

93. CL (1-16:0, 2-16:1, 3-16:0, 4-16:1) phospholipase (1-position), mitochondrial membrane (r_2584), EC 3.5.1.-
   H2O + cardiolipin (1-16:0, 2-16:1, 3-16:0, 4-16:1) => H+ + monolysocardiolipin (2-16:1, 3-16:0, 4-16:1) + palmitate  (mitochondrial membrane)
   Genes: CLD1
   Evidence: PMID 22345606

94. MLCL (2-16:1, 3-16:0, 4-16:1):PC (1-16:1, 2-16:1) acyltransferase, mitochondrial membrane (r_2621), EC 2.3.1.23
   monolysocardiolipin (2-16:1, 3-16:0, 4-16:1) + phosphatidylcholine (1-16:1, 2-16:1) <=> cardiolipin (1-16:1, 2-16:1, 3-16:0, 4-16:1) + 1-acylglycerophosphocholine (16:1)  (mitochondrial membrane)
   Genes: TAZ1
   Evidence: PMID 22345606

95. CL (1-16:1, 2-16:1, 3-16:0, 4-16:1) phospholipase (3-position), mitochondrial membrane (r_2605), EC 3.5.1.-
   H2O + cardiolipin (1-16:1, 2-16:1, 3-16:0, 4-16:1) => H+ + palmitate + monolysocardiolipin (1-16:1, 2-16:1, 4-16:1)  (mitochondrial membrane)
   Genes: CLD1
   Evidence: PMID 22345606

96. MLCL (1-16:1, 2-16:1, 4-16:1):PC (1-16:1, 2-16:1) acyltransferase, mitochondrial membrane (r_2733), EC 2.3.1.23
   monolysocardiolipin (1-16:1, 2-16:1, 4-16:1) + phosphatidylcholine (1-16:1, 2-16:1) <=> cardiolipin (1-16:1, 2-16:1, 3-16:1, 4-16:1) + 1-acylglycerophosphocholine (16:1)  (mitochondrial membrane)
   Genes: TAZ1
   Evidence: PMID 22345606

97. MLCL (2-16:1, 3-16:1, 4-16:1):PC (1-18:1, 2-16:1) acyltransferase, mitochondrial membrane (r_2631), EC 2.3.1.23
   monolysocardiolipin (2-16:1, 3-16:1, 4-16:1) + phosphatidylcholine (1-18:1, 2-16:1) <=> cardiolipin (1-16:1, 2-16:1, 3-16:1, 4-16:1) + 1-acylglycerophosphocholine (18:1)  (mitochondrial membrane)
   Genes: TAZ1
   Evidence: PMID 22345606

98. lysoPC acyltransferase (1-18:1, 2-16:1), mitochondrial membrane (r_2818)
   1-acylglycerophosphocholine (18:1) + palmitoleoyl-CoA(4-) => phosphatidylcholine (1-18:1, 2-16:1) + coenzyme A  (mitochondrial membrane)

99. lysoPC acyltransferase (1-18:1, 2-18:1), mitochondrial membrane (r_2819)
   1-acylglycerophosphocholine (18:1) + oleoyl-CoA => phosphatidylcholine (1-18:1, 2-18:1) + coenzyme A  (mitochondrial membrane)

100. lysoPC acyltransferase (1-16:1, 2-16:1), mitochondrial membrane (r_2814)
   1-acylglycerophosphocholine (16:1) + palmitoleoyl-CoA(4-) => phosphatidylcholine (1-16:1, 2-16:1) + coenzyme A  (mitochondrial membrane)

101. lysoPC acyltransferase (1-16:1, 2-18:1), mitochondrial membrane (r_2815)
   1-acylglycerophosphocholine (16:1) + oleoyl-CoA => phosphatidylcholine (1-16:1, 2-18:1) + coenzyme A  (mitochondrial membrane)

102. CL (1-16:0, 2-16:1, 3-16:1, 4-16:1) phospholipase (1-position), mitochondrial membrane (r_2585), EC 3.5.1.-
   H2O + cardiolipin (1-16:0, 2-16:1, 3-16:1, 4-16:1) => H+ + palmitate + monolysocardiolipin (2-16:1, 3-16:1, 4-16:1)  (mitochondrial membrane)
   Genes: CLD1
   Evidence: PMID 22345606

103. CL (1-16:0, 2-16:1, 3-18:0, 4-16:1) phospholipase (1-position), mitochondrial membrane (r_2586), EC 3.5.1.-
   H2O + cardiolipin (1-16:0, 2-16:1, 3-18:0, 4-16:1) => H+ + palmitate + monolysocardiolipin (2-16:1, 3-18:0, 4-16:1)  (mitochondrial membrane)
   Genes: CLD1
   Evidence: PMID 22345606

104. CL (1-16:0, 2-16:1, 3-16:0, 4-18:1) phospholipase (1-position), mitochondrial membrane (r_2588), EC 3.5.1.-
   H2O + cardiolipin (1-16:0, 2-16:1, 3-16:0, 4-18:1) => H+ + palmitate + monolysocardiolipin (2-16:1, 3-16:0, 4-18:1)  (mitochondrial membrane)
   Genes: CLD1
   Evidence: PMID 22345606

105. MLCL (2-16:1, 3-16:0, 4-18:1):PC (1-16:0, 2-16:1) acyltransferase, mitochondrial membrane (r_2652), EC 2.3.1.23
   monolysocardiolipin (2-16:1, 3-16:0, 4-18:1) + phosphatidylcholine (1-16:0, 2-16:1) <=> cardiolipin (1-16:1, 2-16:1, 3-16:0, 4-18:1) + 1-acylglycerophosphocholine (16:0)  (mitochondrial membrane)
   Genes: TAZ1
   Evidence: PMID 22345606

106. CL (1-16:1, 2-16:1, 3-16:0, 4-18:1) phospholipase (3-position), mitochondrial membrane (r_2607), EC 3.5.1.-
   H2O + cardiolipin (1-16:1, 2-16:1, 3-16:0, 4-18:1) => H+ + palmitate + monolysocardiolipin (1-16:1, 2-16:1, 4-18:1)  (mitochondrial membrane)
   Genes: CLD1
   Evidence: PMID 22345606

107. MLCL (1-16:1, 2-16:1, 4-18:1):PC (1-16:0, 2-16:1) acyltransferase, mitochondrial membrane (r_2740), EC 2.3.1.23
   monolysocardiolipin (1-16:1, 2-16:1, 4-18:1) + phosphatidylcholine (1-16:0, 2-16:1) <=> cardiolipin (1-16:1, 2-16:1, 3-16:1, 4-18:1) + 1-acylglycerophosphocholine (16:0)  (mitochondrial membrane)
   Genes: TAZ1
   Evidence: PMID 22345606

108. lysoPC acyltransferase (1-16:0, 2-16:1), mitochondrial membrane (r_2812)
   1-acylglycerophosphocholine (16:0) + palmitoleoyl-CoA(4-) => phosphatidylcholine (1-16:0, 2-16:1) + coenzyme A  (mitochondrial membrane)

109. lysoPC acyltransferase (1-16:0, 2-18:1), mitochondrial membrane (r_2813)
   1-acylglycerophosphocholine (16:0) + oleoyl-CoA => phosphatidylcholine (1-16:0, 2-18:1) + coenzyme A  (mitochondrial membrane)

110. CL (1-16:0, 2-16:1, 3-16:1, 4-18:1) phospholipase (1-position), mitochondrial membrane (r_2589), EC 3.5.1.-
   H2O + cardiolipin (1-16:0, 2-16:1, 3-16:1, 4-18:1) => H+ + palmitate + monolysocardiolipin (2-16:1, 3-16:1, 4-18:1)  (mitochondrial membrane)
   Genes: CLD1
   Evidence: PMID 22345606

111. CL (1-18:0, 2-16:1, 3-16:0, 4-16:1) phospholipase (1-position), mitochondrial membrane (r_2590), EC 3.5.1.-
   H2O + cardiolipin (1-18:0, 2-16:1, 3-16:0, 4-16:1) => H+ + monolysocardiolipin (2-16:1, 3-16:0, 4-16:1) + stearate  (mitochondrial membrane)
   Genes: CLD1
   Evidence: PMID 22345606

112. CL (1-18:0, 2-16:1, 3-16:1, 4-16:1) phospholipase (1-position), mitochondrial membrane (r_2591), EC 3.5.1.-
   H2O + cardiolipin (1-18:0, 2-16:1, 3-16:1, 4-16:1) => H+ + monolysocardiolipin (2-16:1, 3-16:1, 4-16:1) + stearate  (mitochondrial membrane)
   Genes: CLD1
   Evidence: PMID 22345606

113. CL (1-18:0, 2-16:1, 3-18:0, 4-16:1) phospholipase (1-position), mitochondrial membrane (r_2592), EC 3.5.1.-
   H2O + cardiolipin (1-18:0, 2-16:1, 3-18:0, 4-16:1) => H+ + monolysocardiolipin (2-16:1, 3-18:0, 4-16:1) + stearate  (mitochondrial membrane)
   Genes: CLD1
   Evidence: PMID 22345606

114. CL (1-18:0, 2-16:1, 3-18:1, 4-16:1) phospholipase (1-position), mitochondrial membrane (r_2593), EC 3.5.1.-
   H2O + cardiolipin (1-18:0, 2-16:1, 3-18:1, 4-16:1) => H+ + monolysocardiolipin (2-16:1, 3-18:1, 4-16:1) + stearate  (mitochondrial membrane)
   Genes: CLD1
   Evidence: PMID 22345606

115. CL (1-18:0, 2-16:1, 3-16:0, 4-18:1) phospholipase (1-position), mitochondrial membrane (r_2594), EC 3.5.1.-
   H2O + cardiolipin (1-18:0, 2-16:1, 3-16:0, 4-18:1) => H+ + monolysocardiolipin (2-16:1, 3-16:0, 4-18:1) + stearate  (mitochondrial membrane)
   Genes: CLD1
   Evidence: PMID 22345606

116. CL (1-18:0, 2-16:1, 3-16:1, 4-18:1) phospholipase (1-position), mitochondrial membrane (r_2595), EC 3.5.1.-
   H2O + cardiolipin (1-18:0, 2-16:1, 3-16:1, 4-18:1) => H+ + monolysocardiolipin (2-16:1, 3-16:1, 4-18:1) + stearate  (mitochondrial membrane)
   Genes: CLD1
   Evidence: PMID 22345606

117. CL (1-16:0, 2-18:1, 3-16:0, 4-16:1) phospholipase (1-position), mitochondrial membrane (r_2596), EC 3.5.1.-
   H2O + cardiolipin (1-16:0, 2-18:1, 3-16:0, 4-16:1) => H+ + palmitate + monolysocardiolipin (2-18:1, 3-16:0, 4-16:1)  (mitochondrial membrane)
   Genes: CLD1
   Evidence: PMID 22345606

118. CL (1-16:0, 2-18:1, 3-16:1, 4-16:1) phospholipase (1-position), mitochondrial membrane (r_2597), EC 3.5.1.-
   H2O + cardiolipin (1-16:0, 2-18:1, 3-16:1, 4-16:1) => H+ + palmitate + monolysocardiolipin (2-18:1, 3-16:1, 4-16:1)  (mitochondrial membrane)
   Genes: CLD1
   Evidence: PMID 22345606

119. CL (1-16:0, 2-18:1, 3-18:0, 4-16:1) phospholipase (1-position), mitochondrial membrane (r_2598), EC 3.5.1.-
   H2O + cardiolipin (1-16:0, 2-18:1, 3-18:0, 4-16:1) => H+ + palmitate + monolysocardiolipin (2-18:1, 3-18:0, 4-16:1)  (mitochondrial membrane)
   Genes: CLD1
   Evidence: PMID 22345606

120. CL (1-16:0, 2-18:1, 3-18:1, 4-16:1) phospholipase (1-position), mitochondrial membrane (r_2599), EC 3.5.1.-
   H2O + cardiolipin (1-16:0, 2-18:1, 3-18:1, 4-16:1) => H+ + palmitate + monolysocardiolipin (2-18:1, 3-18:1, 4-16:1)  (mitochondrial membrane)
   Genes: CLD1
   Evidence: PMID 22345606

121. CL (1-16:0, 2-18:1, 3-16:0, 4-18:1) phospholipase (1-position), mitochondrial membrane (r_2600), EC 3.5.1.-
   H2O + cardiolipin (1-16:0, 2-18:1, 3-16:0, 4-18:1) => H+ + palmitate + monolysocardiolipin (2-18:1, 3-16:0, 4-18:1)  (mitochondrial membrane)
   Genes: CLD1
   Evidence: PMID 22345606

122. MLCL (2-18:1, 3-16:0, 4-18:1):PC (1-18:0, 2-16:1) acyltransferase, mitochondrial membrane (r_2702), EC 2.3.1.23
   monolysocardiolipin (2-18:1, 3-16:0, 4-18:1) + phosphatidylcholine (1-18:0, 2-16:1) <=> cardiolipin (1-16:1, 2-18:1, 3-16:0, 4-18:1) + 1-acylglycerophosphocholine (18:0)  (mitochondrial membrane)
   Genes: TAZ1
   Evidence: PMID 22345606

123. CL (1-16:1, 2-18:1, 3-16:0, 4-18:1) phospholipase (3-position), mitochondrial membrane (r_2619), EC 3.5.1.-
   H2O + cardiolipin (1-16:1, 2-18:1, 3-16:0, 4-18:1) => H+ + palmitate + monolysocardiolipin (1-16:1, 2-18:1, 4-18:1)  (mitochondrial membrane)
   Genes: CLD1
   Evidence: PMID 22345606

124. MLCL (1-16:0, 2-16:1, 4-16:1):PC (1-18:0, 2-18:1) acyltransferase, mitochondrial membrane (r_2722), EC 2.3.1.23
   monolysocardiolipin (1-16:0, 2-16:1, 4-16:1) + phosphatidylcholine (1-18:0, 2-18:1) <=> cardiolipin (1-16:0, 2-16:1, 3-18:1, 4-16:1) + 1-acylglycerophosphocholine (18:0)  (mitochondrial membrane)
   Genes: TAZ1
   Evidence: PMID 22345606

125. CL (1-16:0, 2-16:1, 3-18:1, 4-16:1) phospholipase (1-position), mitochondrial membrane (r_2587), EC 3.5.1.-
   H2O + cardiolipin (1-16:0, 2-16:1, 3-18:1, 4-16:1) => H+ + palmitate + monolysocardiolipin (2-16:1, 3-18:1, 4-16:1)  (mitochondrial membrane)
   Genes: CLD1
   Evidence: PMID 22345606

126. lysoPC acyltransferase (1-18:0, 2-16:1), mitochondrial membrane (r_2816)
   1-acylglycerophosphocholine (18:0) + palmitoleoyl-CoA(4-) => phosphatidylcholine (1-18:0, 2-16:1) + coenzyme A  (mitochondrial membrane)

127. lysoPC acyltransferase (1-18:0, 2-18:1), mitochondrial membrane (r_2817)
   1-acylglycerophosphocholine (18:0) + oleoyl-CoA => phosphatidylcholine (1-18:0, 2-18:1) + coenzyme A  (mitochondrial membrane)

128. CL (1-16:0, 2-18:1, 3-16:1, 4-18:1) phospholipase (1-position), mitochondrial membrane (r_2601), EC 3.5.1.-
   H2O + cardiolipin (1-16:0, 2-18:1, 3-16:1, 4-18:1) => H+ + palmitate + monolysocardiolipin (2-18:1, 3-16:1, 4-18:1)  (mitochondrial membrane)
   Genes: CLD1
   Evidence: PMID 22345606

129. CL (1-16:0, 2-16:1, 3-16:0, 4-16:1) phospholipase (3-position), mitochondrial membrane (r_2602), EC 3.5.1.-
   H2O + cardiolipin (1-16:0, 2-16:1, 3-16:0, 4-16:1) => H+ + palmitate + monolysocardiolipin (1-16:0, 2-16:1, 4-16:1)  (mitochondrial membrane)
   Genes: CLD1
   Evidence: PMID 22345606

130. CL (1-16:0, 2-16:1, 3-18:0, 4-16:1) phospholipase (3-position), mitochondrial membrane (r_2603), EC 3.5.1.-
   H2O + cardiolipin (1-16:0, 2-16:1, 3-18:0, 4-16:1) => H+ + stearate + monolysocardiolipin (1-16:0, 2-16:1, 4-16:1)  (mitochondrial membrane)
   Genes: CLD1
   Evidence: PMID 22345606

131. CL (1-16:0, 2-16:1, 3-16:0, 4-18:1) phospholipase (3-position), mitochondrial membrane (r_2604), EC 3.5.1.-
   H2O + cardiolipin (1-16:0, 2-16:1, 3-16:0, 4-18:1) => H+ + palmitate + monolysocardiolipin (1-16:0, 2-16:1, 4-18:1)  (mitochondrial membrane)
   Genes: CLD1
   Evidence: PMID 22345606

132. CL (1-16:1, 2-16:1, 3-18:0, 4-16:1) phospholipase (3-position), mitochondrial membrane (r_2606), EC 3.5.1.-
   H2O + cardiolipin (1-16:1, 2-16:1, 3-18:0, 4-16:1) => H+ + stearate + monolysocardiolipin (1-16:1, 2-16:1, 4-16:1)  (mitochondrial membrane)
   Genes: CLD1
   Evidence: PMID 22345606

133. CL (1-18:0, 2-16:1, 3-16:0, 4-16:1) phospholipase (3-position), mitochondrial membrane (r_2608), EC 3.5.1.-
   H2O + cardiolipin (1-18:0, 2-16:1, 3-16:0, 4-16:1) => H+ + palmitate + monolysocardiolipin (1-18:0, 2-16:1, 4-16:1)  (mitochondrial membrane)
   Genes: CLD1
   Evidence: PMID 22345606

134. CL (1-18:0, 2-16:1, 3-18:0, 4-16:1) phospholipase (3-position), mitochondrial membrane (r_2609), EC 3.5.1.-
   H2O + cardiolipin (1-18:0, 2-16:1, 3-18:0, 4-16:1) => H+ + stearate + monolysocardiolipin (1-18:0, 2-16:1, 4-16:1)  (mitochondrial membrane)
   Genes: CLD1
   Evidence: PMID 22345606

135. CL (1-18:0, 2-16:1, 3-16:0, 4-18:1) phospholipase (3-position), mitochondrial membrane (r_2610), EC 3.5.1.-
   H2O + cardiolipin (1-18:0, 2-16:1, 3-16:0, 4-18:1) => H+ + palmitate + monolysocardiolipin (1-18:0, 2-16:1, 4-18:1)  (mitochondrial membrane)
   Genes: CLD1
   Evidence: PMID 22345606

136. CL (1-18:1, 2-16:1, 3-16:0, 4-16:1) phospholipase (3-position), mitochondrial membrane (r_2611), EC 3.5.1.-
   H2O + cardiolipin (1-18:1, 2-16:1, 3-16:0, 4-16:1) => H+ + palmitate + monolysocardiolipin (1-18:1, 2-16:1, 4-16:1)  (mitochondrial membrane)
   Genes: CLD1
   Evidence: PMID 22345606

137. CL (1-18:1, 2-16:1, 3-18:0, 4-16:1) phospholipase (3-position), mitochondrial membrane (r_2612), EC 3.5.1.-
   H2O + cardiolipin (1-18:1, 2-16:1, 3-18:0, 4-16:1) => H+ + stearate + monolysocardiolipin (1-18:1, 2-16:1, 4-16:1)  (mitochondrial membrane)
   Genes: CLD1
   Evidence: PMID 22345606

138. CL (1-18:1, 2-16:1, 3-16:0, 4-18:1) phospholipase (3-position), mitochondrial membrane (r_2613), EC 3.5.1.-
   H2O + cardiolipin (1-18:1, 2-16:1, 3-16:0, 4-18:1) => H+ + palmitate + monolysocardiolipin (1-18:1, 2-16:1, 4-18:1)  (mitochondrial membrane)
   Genes: CLD1
   Evidence: PMID 22345606

139. CL (1-16:0, 2-18:1, 3-16:0, 4-16:1) phospholipase (3-position), mitochondrial membrane (r_2614), EC 3.5.1.-
   H2O + cardiolipin (1-16:0, 2-18:1, 3-16:0, 4-16:1) => H+ + palmitate + monolysocardiolipin (1-16:0, 2-18:1, 4-16:1)  (mitochondrial membrane)
   Genes: CLD1
   Evidence: PMID 22345606

140. CL (1-16:0, 2-18:1, 3-18:0, 4-16:1) phospholipase (3-position), mitochondrial membrane (r_2615), EC 3.5.1.-
   H2O + cardiolipin (1-16:0, 2-18:1, 3-18:0, 4-16:1) => H+ + stearate + monolysocardiolipin (1-16:0, 2-18:1, 4-16:1)  (mitochondrial membrane)
   Genes: CLD1
   Evidence: PMID 22345606

141. CL (1-16:0, 2-18:1, 3-16:0, 4-18:1) phospholipase (3-position), mitochondrial membrane (r_2616), EC 3.5.1.-
   H2O + cardiolipin (1-16:0, 2-18:1, 3-16:0, 4-18:1) => H+ + palmitate + monolysocardiolipin (1-16:0, 2-18:1, 4-18:1)  (mitochondrial membrane)
   Genes: CLD1
   Evidence: PMID 22345606

142. CL (1-16:1, 2-18:1, 3-16:0, 4-16:1) phospholipase (3-position), mitochondrial membrane (r_2617), EC 3.5.1.-
   H2O + cardiolipin (1-16:1, 2-18:1, 3-16:0, 4-16:1) => H+ + palmitate + monolysocardiolipin (1-16:1, 2-18:1, 4-16:1)  (mitochondrial membrane)
   Genes: CLD1
   Evidence: PMID 22345606

143. CL (1-16:1, 2-18:1, 3-18:0, 4-16:1) phospholipase (3-position), mitochondrial membrane (r_2618), EC 3.5.1.-
   H2O + cardiolipin (1-16:1, 2-18:1, 3-18:0, 4-16:1) => H+ + stearate + monolysocardiolipin (1-16:1, 2-18:1, 4-16:1)  (mitochondrial membrane)
   Genes: CLD1
   Evidence: PMID 22345606

144. PC phospholipase B (1-16:0, 2-16:1), cell envelope (r_3034), EC 3.1.1.5
   phosphatidylcholine (1-16:0, 2-16:1) + H2O => H+ + 1-acylglycerophosphocholine (16:0) + palmitoleate  (cell envelope)
   Genes: PLB1
   Evidence: PMID 22345606

145. LPC phospholipase B (16:0), cell envelope (r_3042), EC 3.1.1.5
   H2O + 1-acylglycerophosphocholine (16:0) => H+ + sn-glycero-3-phosphocholine + palmitate  (cell envelope)
   Genes: PLB1
   Evidence: PMID 22345606

146. PC phospholipase B (1-16:1, 2-16:1), cell envelope (r_3035), EC 3.1.1.5
   H2O + phosphatidylcholine (1-16:1, 2-16:1) => H+ + palmitoleate + 1-acylglycerophosphocholine (16:1)  (cell envelope)
   Genes: PLB1
   Evidence: PMID 22345606

147. LPC phospholipase B (16:1), cell envelope (r_3043), EC 3.1.1.5
   H2O + 1-acylglycerophosphocholine (16:1) => H+ + sn-glycero-3-phosphocholine + palmitoleate  (cell envelope)
   Genes: PLB1
   Evidence: PMID 22345606

148. PC phospholipase B (1-18:0, 2-16:1), cell envelope (r_3036), EC 3.1.1.5
   H2O + phosphatidylcholine (1-18:0, 2-16:1) => H+ + palmitoleate + 1-acylglycerophosphocholine (18:0)  (cell envelope)
   Genes: PLB1
   Evidence: PMID 22345606

149. LPC phospholipase B (18:0), cell envelope (r_3044), EC 3.1.1.5
   H2O + 1-acylglycerophosphocholine (18:0) => H+ + sn-glycero-3-phosphocholine + stearate  (cell envelope)
   Genes: PLB1
   Evidence: PMID 22345606

150. PC phospholipase B (1-18:1, 2-16:1), cell envelope (r_3037), EC 3.1.1.5
   H2O + phosphatidylcholine (1-18:1, 2-16:1) => H+ + palmitoleate + 1-acylglycerophosphocholine (18:1)  (cell envelope)
   Genes: PLB1
   Evidence: PMID 22345606

151. LPC phospholipase B (18:1), cell envelope (r_3045), EC 3.1.1.5
   H2O + 1-acylglycerophosphocholine (18:1) => H+ + sn-glycero-3-phosphocholine + oleate  (cell envelope)
   Genes: PLB1
   Evidence: PMID 22345606

152. PC phospholipase B (1-16:0, 2-18:1), cell envelope (r_3038), EC 3.1.1.5
   H2O + phosphatidylcholine (1-16:0, 2-18:1) => H+ + 1-acylglycerophosphocholine (16:0) + oleate  (cell envelope)
   Genes: PLB1
   Evidence: PMID 22345606

153. PC phospholipase B (1-16:1, 2-18:1), cell envelope (r_3039), EC 3.1.1.5
   H2O + phosphatidylcholine (1-16:1, 2-18:1) => H+ + 1-acylglycerophosphocholine (16:1) + oleate  (cell envelope)
   Genes: PLB1
   Evidence: PMID 22345606

154. PC phospholipase B (1-18:0, 2-18:1), cell envelope (r_3040), EC 3.1.1.5
   H2O + phosphatidylcholine (1-18:0, 2-18:1) => H+ + 1-acylglycerophosphocholine (18:0) + oleate  (cell envelope)
   Genes: PLB1
   Evidence: PMID 22345606

155. PC phospholipase B (1-18:1, 2-18:1), cell envelope (r_3041), EC 3.1.1.5
   H2O + phosphatidylcholine (1-18:1, 2-18:1) => H+ + 1-acylglycerophosphocholine (18:1) + oleate  (cell envelope)
   Genes: PLB1
   Evidence: PMID 22345606

156. PE phospholipase B (1-16:0, 2-16:1), cell envelope (r_3046), EC 3.1.1.5
   H2O + phosphatidylethanolamine (1-16:0, 2-16:1) => H+ + palmitoleate + 1-acylglycerophosphoethanolamine (16:0)  (cell envelope)
   Genes: PLB2 or PLB1
   Evidence: PMID 22345606

157. LPE phospholipase B (16:0), cell envelope (r_3054), EC 3.1.1.5
   H2O + 1-acylglycerophosphoethanolamine (16:0) => H+ + palmitate + sn-glycero-3-phosphoethanolamine  (cell envelope)
   Genes: PLB2 or PLB1
   Evidence: PMID 22345606

158. PE phospholipase B (1-16:1, 2-16:1), cell envelope (r_3047), EC 3.1.1.5
   H2O + phosphatidylethanolamine (1-16:1, 2-16:1) => H+ + palmitoleate + 1-acylglycerophosphoethanolamine (16:1)  (cell envelope)
   Genes: PLB2 or PLB1
   Evidence: PMID 22345606

159. LPE phospholipase B (16:1), cell envelope (r_3055), EC 3.1.1.5
   H2O + 1-acylglycerophosphoethanolamine (16:1) => H+ + palmitoleate + sn-glycero-3-phosphoethanolamine  (cell envelope)
   Genes: PLB2 or PLB1
   Evidence: PMID 22345606

160. PE phospholipase B (1-18:0, 2-16:1), cell envelope (r_3048), EC 3.1.1.5
   H2O + phosphatidylethanolamine (1-18:0, 2-16:1) => H+ + palmitoleate + 1-acylglycerophosphoethanolamine (18:0)  (cell envelope)
   Genes: PLB2 or PLB1
   Evidence: PMID 22345606

161. LPE phospholipase B (18:0), cell envelope (r_3056), EC 3.1.1.5
   H2O + 1-acylglycerophosphoethanolamine (18:0) => H+ + stearate + sn-glycero-3-phosphoethanolamine  (cell envelope)
   Genes: PLB2 or PLB1
   Evidence: PMID 22345606

162. PE phospholipase B (1-18:1, 2-16:1), cell envelope (r_3049), EC 3.1.1.5
   H2O + phosphatidylethanolamine (1-18:1, 2-16:1) => H+ + palmitoleate + 1-acylglycerophosphoethanolamine (18:1)  (cell envelope)
   Genes: PLB2 or PLB1
   Evidence: PMID 22345606

163. LPE phospholipase B (18:1), cell envelope (r_3057), EC 3.1.1.5
   H2O + 1-acylglycerophosphoethanolamine (18:1) => H+ + oleate + sn-glycero-3-phosphoethanolamine  (cell envelope)
   Genes: PLB2 or PLB1
   Evidence: PMID 22345606

164. PE phospholipase B (1-16:0, 2-18:1), cell envelope (r_3050), EC 3.1.1.5
   H2O + phosphatidylethanolamine (1-16:0, 2-18:1) => H+ + oleate + 1-acylglycerophosphoethanolamine (16:0)  (cell envelope)
   Genes: PLB2 or PLB1
   Evidence: PMID 22345606

165. PE phospholipase B (1-16:1, 2-18:1), cell envelope (r_3051), EC 3.1.1.5
   H2O + phosphatidylethanolamine (1-16:1, 2-18:1) => H+ + oleate + 1-acylglycerophosphoethanolamine (16:1)  (cell envelope)
   Genes: PLB2 or PLB1
   Evidence: PMID 22345606

166. PE phospholipase B (1-18:0, 2-18:1), cell envelope (r_3052), EC 3.1.1.5
   H2O + phosphatidylethanolamine (1-18:0, 2-18:1) => H+ + oleate + 1-acylglycerophosphoethanolamine (18:0)  (cell envelope)
   Genes: PLB2 or PLB1
   Evidence: PMID 22345606

167. PE phospholipase B (1-18:1, 2-18:1), cell envelope (r_3053), EC 3.1.1.5
   H2O + phosphatidylethanolamine (1-18:1, 2-18:1) => H+ + oleate + 1-acylglycerophosphoethanolamine (18:1)  (cell envelope)
   Genes: PLB2 or PLB1
   Evidence: PMID 22345606

168. PS phospholipase B (1-18:0, 2-18:1), cell envelope (r_3064), EC 3.1.1.5
   H2O + phosphatidyl-L-serine (1-18:0, 2-18:1) => H+ + oleate + 1-acylglycerophosphoserine (18:0)  (cell envelope)
   Genes: PLB2 or PLB3
   Evidence: PMID 22345606

169. PI phospholipase B (1-18:1, 2-18:1), cell envelope (r_3077), EC 3.1.1.5
   1-phosphatidyl-1D-myo-inositol (1-18:1, 2-18:1) + H2O => H+ + oleate + 1-acylglycerophosphoinositol (18:1)  (cell envelope)
   Genes: PLB3
   Evidence: PMID 22345606

170. PC phospholipase D (1-16:1, 2-16:1), cell envelope (r_3105), EC 3.1.4.4
   H+ + H2O + phosphatidylcholine (1-16:1, 2-16:1) => choline + phosphatidate (1-16:1, 2-16:1)  (cell envelope)
   Genes: SPO14
   Evidence: PMID 22345606
   Note: model.S(600,1779) curated (PR #222)

171. PC phospholipase D (1-18:1, 2-18:1), cell envelope (r_3111), EC 3.1.4.4
   H+ + H2O + phosphatidylcholine (1-18:1, 2-18:1) => choline + phosphatidate (1-18:1, 2-18:1)  (cell envelope)
   Genes: SPO14
   Evidence: PMID 22345606
   Note: model.S(600,1785) curated (PR #222)

172. CTP:phosphatidate cytidyltransferase (r_4251), EC 2.7.7.41
   CTP + H+ + phosphatidate <=> diphosphate + CDP-diacylglycerol  (mitochondrion)
   Genes: TAM41
   Note: added after new annotation (PR #142) | model.S(606,3616) curated (PR #222)

173. Putative esterase YMR210W (EC 3.1.1.-) (r_4309)
   H2O + 1-oleoyl-sn-glycerol => glycerol + H+ + oleate  (cytoplasm)
   Genes: MGL2
   Note: added after new annotation (PR #142)